Cardiolipin Biosynthesis CL(10:0/16:0/16:0/20:0) (SMP0178133)

Organism: Homo sapiens
Category: Metabolite Pathway / Metabolic

Description
Cardiolipin (CL) is an important component of the inner mitochondrial membrane where it constitutes about 20% of the total lipid composition. It is essential for the optimal function of numerous enzymes that are involved in mitochondrial energy metabolism (Wikipedia). Cardiolipin biosynthesis occurs mainly in the mitochondria, but there also exists an alternative synthesis route for CDP-diacylglycerol that takes place in the endoplasmic reticulum. This second route may supplement this pathway. All membrane-localized enzymes are coloured dark green in the image. First, dihydroxyacetone phosphate (or glycerone phosphate) from glycolysis is used by the cytosolic enzyme glycerol-3-phosphate dehydrogenase [NAD(+)] to synthesize sn-glycerol 3-phosphate. Second, the mitochondrial outer membrane enzyme glycerol-3-phosphate acyltransferase esterifies an acyl-group to the sn-1 position of sn-glycerol 3-phosphate to form 1-acyl-sn-glycerol 3-phosphate (lysophosphatidic acid or LPA). Third, the enzyme 1-acyl-sn-glycerol-3-phosphate acyltransferase converts LPA into phosphatidic acid (PA or 1,2-diacyl-sn-glycerol 3-phosphate) by esterifying an acyl-group to the sn-2 position of the glycerol backbone. PA is then transferred to the inner mitochondrial membrane to continue cardiolipin synthesis. Fourth, magnesium-dependent phosphatidate cytidylyltransferase catalyzes the conversion of PA into CDP-diacylglycerol. Fifth, CDP-diacylglycerol--glycerol-3-phosphate 3-phosphatidyltransferase synthesizes phosphatidylglycerophosphate (PGP). Sixth, phosphatidylglycerophosphatase and protein-tyrosine phosphatase dephosphorylates PGP to form phosphatidylglycerol (PG). Last, cardiolipin synthase catalyzes the synthesis of cardiolipin by transferring a phosphatidyl group from a second CDP-diacylglycerol to PG. It requires a divalent metal cation cofactor.

References
PMID 16678169, PMID 21173190, PMID 22409430, PMID 18238778, PMID 16460752, PMID 24549054, PMID 7772607, PMID 14702039, PMID 17974005